AGORA2 Escherichia coli O104 H4 str Ec11 5603: Vitamin B6 metabolism
Organism: Escherichia coli O104 H4 str Ec11 5603
15 reactions and 19 genes.

- D-Erythrose 4-phosphate + Water + Nicotinamide adenine dinucleotide ⇌ 4-Phospho-D-erythronate + 2 proton + Nicotinamide adenine dinucleotide - reduced in the cytosol. Erythrose 4-phosphate dehydrogenase (EC 1.2.1.72), encoded by 1240765.3.2032.peg.
- 4-Phospho-D-erythronate + Nicotinamide adenine dinucleotide ⇌ proton + Nicotinamide adenine dinucleotide - reduced + 2-Oxo-3-hydroxy-4-phosphobutanoate in the cytosol. Erythronate 4-phosphate (4per) dehydrogenase (EC 1.1.1.290), encoded by 1240765.3.3154_3.peg.
- L-glutamate + 2-Oxo-3-hydroxy-4-phosphobutanoate ⇌ 2-Oxoglutarate + O-Phospho-4-hydroxy-L-threonine in the cytosol. O-Phospho-4-hydroxy-L-threonine:2-oxoglutarate aminotransferase (EC 2.6.1.52), encoded by 1240765.3.1310.peg.
- Water + O-Phospho-4-hydroxy-L-threonine → 4-Hydroxy-L-threonine + hydrogenphosphate in the cytosol. 4-Hydroxy-L-threonine synthase (EC 4.2.3.1), encoded by BAE71_RS01680 or WP_000781063.1.
- Nicotinamide adenine dinucleotide + O-Phospho-4-hydroxy-L-threonine ⇌ 2-Amino-3-oxo-4-phosphonooxybutyrate + proton + Nicotinamide adenine dinucleotide - reduced in the cytosol. NAD-dependent threonine 4-phosphate dehydrogenase (EC 1.1.1.262), encoded by 1240765.3.379_6.peg.
- 2-Amino-3-oxo-4-phosphonooxybutyrate + proton → 3-Amino-2-oxopropyl phosphate + Carbon dioxide in the cytosol. 4-hydroxythreonine-4-phosphate dehydrogenase (EC 1.1.1.262), encoded by BAE71_RS01930 or WP_000241233.1.
- 3-Amino-2-oxopropyl phosphate + 1-deoxy-D-xylulose 5-phosphate → 2 Water + proton + Pyridoxine 5-phosphate + hydrogenphosphate in the cytosol. pyridoxine 5-phosphate synthase (EC 2.6.99.2), encoded by 1240765.3.3420.peg.
- O2 + Pyridoxine 5-phosphate → Hydrogen peroxide + Pyridoxal 5-phosphate in the cytosol. Pyridoxine 5-Phosphate Oxidase (EC 1.4.3.5), encoded by 1240765.3.2310.peg.
- Water + Pyridoxal 5-phosphate → hydrogenphosphate + Pyridoxal in the cytosol. Pyridoxal 5-Phosphate Phosphatase (EC 3.1.3.74), encoded by 1240765.3.1105_16.peg.
- ATP + Pyridoxal → ADP + proton + Pyridoxal 5-phosphate in the cytosol. Pyridoxal Kinase (EC 2.7.1.35), encoded by 1240765.3.2308_11.peg or 1240765.3.3272_11.peg.
- Nicotinamide adenine dinucleotide + Pyridoxine 5-phosphate → proton + Nicotinamide adenine dinucleotide - reduced + Pyridoxal 5-phosphate in the cytosol. pyridoxine 5-phosphate oxidase (anaerboic (EC 1.4.3.5), no gene assigned.
- Nicotinamide adenine dinucleotide + O-Phospho-4-hydroxy-L-threonine ⇌ 3-Amino-2-oxopropyl phosphate + Carbon dioxide + Nicotinamide adenine dinucleotide - reduced in the cytosol. 4-(phosphonooxy)threonine:NAD oxidoreductase, encoded by WP_000241233.1 or BAE71_RS01930.
- ATP + Pyridoxamine → ADP + proton + Pyridoxamine 5-phosphate in the cytosol. Pyridoxamine Kinase (EC 2.7.1.35), encoded by (BAE71_RS16460 or BAE71_RS11545 or WP_000789751.1) or (WP_000241660.1 or BAE71_RS01675).
- Water + O2 + Pyridoxamine 5-phosphate → Hydrogen peroxide + Ammonium + Pyridoxal 5-phosphate in the cytosol. Pyridoxamine 5-Phosphate Oxidase (EC 1.4.3.5), encoded by BAE71_RS11555.
- ATP + Pyridoxine → ADP + proton + Pyridoxine 5-phosphate in the cytosol. Pyridoxine Kinase (EC 2.7.1.35), encoded by (BAE71_RS11545 or WP_000789751.1 or BAE71_RS16460) or (WP_000241660.1 or BAE71_RS01675).